# Metabolic pathways - Streptobacillus moniliformis (part 3 of 3)
KEGG pathway smf01100
Organism: Streptobacillus moniliformis (Prokaryotes > Bacteria > Fusobacteriota > Streptobacillus)
Derived from the reference map by orthology, which does not show that the pathway is active here.
Only part of this genome's gene assignments is listed here.

## Further reactions
  Thiamin diphosphate <=> Thiamin monophosphate. Thiamin diphosphate + H2O <=> Thiamin monophosphate + Orthophosphate (R00615, EC 3.6.1.-). Catalysed by ribosome biogenesis GTPase / thiamine phosphate phosphatase: Smon_1204.
  Thiamin diphosphate <=> Thiamin triphosphate. Thiamin diphosphate + ADP <=> Thiamin triphosphate + AMP (R11319, EC 2.7.4.3). Catalysed by adenylate kinase: Smon_1344.
  meso-2,6-Diaminoheptanedioate <=> UDP-N-acetylmuramoyl-L-alanyl-gamma-D-glutamyl-meso-2,6-diaminopimelate. ATP + UDP-N-acetylmuramoyl-L-alanyl-D-glutamate + meso-2,6-Diaminoheptanedioate <=> ADP + Orthophosphate + UDP-N-acetylmuramoyl-L-alanyl-gamma-D-glutamyl-meso-2,6-diaminopimelate (R02788, EC 6.3.2.13). Catalysed by UDP-N-acetylmuramoyl-L-alanyl-D-glutamate--2,6-diaminopimelate ligase: Smon_0083.
  UDP-N-acetylmuramoyl-L-alanyl-gamma-D-glutamyl-meso-2,6-diaminopimelate <=> UDP-N-acetylmuramoyl-L-alanyl-D-glutamyl-6-carboxy-L-lysyl-D-alanyl-D-alanine. ATP + UDP-N-acetylmuramoyl-L-alanyl-gamma-D-glutamyl-meso-2,6-diaminopimelate + D-Alanyl-D-alanine <=> ADP + Orthophosphate + UDP-N-acetylmuramoyl-L-alanyl-D-glutamyl-6-carboxy-L-lysyl-D-alanyl-D-alanine (R04617, EC 6.3.2.10). Catalysed by UDP-N-acetylmuramoyl-tripeptide--D-alanyl-D-alanine ligase: Smon_0025.
  UDP-N-acetylmuramoyl-L-alanyl-D-glutamyl-6-carboxy-L-lysyl-D-alanyl-D-alanine <=> Undecaprenyl-diphospho-N-acetylmuramoyl-L-alanyl-D-glutamyl-meso-2,6-diaminopimeloyl-D-alanyl-D-alanine. UDP-N-acetylmuramoyl-L-alanyl-D-glutamyl-6-carboxy-L-lysyl-D-alanyl-D-alanine + di-trans,poly-cis-Undecaprenyl phosphate <=> UMP + Undecaprenyl-diphospho-N-acetylmuramoyl-L-alanyl-D-glutamyl-meso-2,6-diaminopimeloyl-D-alanyl-D-alanine (R05630, EC 2.7.8.13). Catalysed by phospho-N-acetylmuramoyl-pentapeptide-transferase: Smon_0026.
  Undecaprenyl-diphospho-N-acetylmuramoyl-L-alanyl-D-glutamyl-meso-2,6-diaminopimeloyl-D-alanyl-D-alanine <=> Undecaprenyl-diphospho-N-acetylmuramoyl-(N-acetylglucosamine)-L-alanyl-D-glutamyl-meso-2,6-diaminopimeloyl-D-alanyl-D-alanine. Undecaprenyl-diphospho-N-acetylmuramoyl-L-alanyl-D-glutamyl-meso-2,6-diaminopimeloyl-D-alanyl-D-alanine + UDP-N-acetyl-alpha-D-glucosamine <=> Undecaprenyl-diphospho-N-acetylmuramoyl-(N-acetylglucosamine)-L-alanyl-D-glutamyl-meso-2,6-diaminopimeloyl-D-alanyl-D-alanine + UDP (R05032, EC 2.4.1.227). Catalysed by UDP-N-acetylglucosamine--N-acetylmuramyl-(pentapeptide) pyrophosphoryl-undecaprenol N-acetylglucosamine transferase: Smon_0029.
  (Indol-3-yl)acetamide <=> Indole-3-acetate. (Indol-3-yl)acetamide + H2O <=> Indole-3-acetate + Ammonia (R03096, EC 3.5.1.4). Catalysed by amidase: Smon_0612.
  Nicotinate D-ribonucleotide <=> Nicotinate D-ribonucleoside. Nicotinate D-ribonucleotide + H2O <=> Nicotinate D-ribonucleoside + Orthophosphate (R03346, EC 3.1.3.5). Catalysed by 5'-nucleotidase / UDP-sugar diphosphatase: Smon_0538.
  Nicotinate D-ribonucleoside <=> Nicotinate. Nicotinate D-ribonucleoside + Orthophosphate <=> Nicotinate + alpha-D-Ribose 1-phosphate + H+ (R02295, EC 2.4.2.1). Catalysed by purine-nucleoside phosphorylase: Smon_0760; purine-nucleoside phosphorylase: Smon_0510.
  NAD+ <=> NADP+. ATP + NAD+ <=> ADP + NADP+ (R00104, EC 2.7.1.23). Catalysed by NAD+ kinase: Smon_0353.
  dGDP <=> dGTP. dGTP + Pyruvate <=> dGDP + Phosphoenolpyruvate (R01858, EC 2.7.1.40). Catalysed by pyruvate kinase: Smon_0413.
  dGDP <=> dGMP. ATP + dGMP <=> ADP + dGDP (R02090, EC 2.7.4.8). Catalysed by guanylate kinase: Smon_0483.
  dCDP <=> dCMP. ATP + dCMP <=> ADP + dCDP (R01665, EC 2.7.4.25). Catalysed by CMP/dCMP kinase: Smon_0934.
  L-Alanine <=> D-Alanine (R00401, EC 5.1.1.1). Catalysed by alanine racemase: Smon_0933.
  L-Citrulline <=> L-Arginine. L-Arginine + H2O <=> L-Citrulline + Ammonia (R00552, EC 3.5.3.6). Catalysed by arginine deiminase: Smon_0181.
  4-Guanidinobutanamide <=> 4-Guanidinobutanoate. 4-Guanidinobutanamide + H2O <=> 4-Guanidinobutanoate + Ammonia (R03180, EC 3.5.1.4). Catalysed by amidase: Smon_0612.
  2-Dehydro-3-deoxy-D-gluconate <=> (4S)-4,6-Dihydroxy-2,5-dioxohexanoate. 2-Dehydro-3-deoxy-D-gluconate + NAD+ <=> (4S)-4,6-Dihydroxy-2,5-dioxohexanoate + NADH + H+ (R01542, EC 1.1.1.127). Catalysed by 2-dehydro-3-deoxy-D-gluconate 5-dehydrogenase: Smon_0118.
  Thymine <=> Thymidine. Thymidine + Orthophosphate <=> Thymine + 2-Deoxy-D-ribose 1-phosphate (R01570, EC 2.4.2.2). Catalysed by pyrimidine-nucleoside phosphorylase: Smon_0508.
  Thymidine <=> dTMP. ATP + Thymidine <=> ADP + dTMP (R01567, EC 2.7.1.21). Catalysed by thymidine kinase: Smon_0750.
  dTTP <=> dTMP. dTTP + H2O <=> dTMP + Diphosphate (R11323, EC 3.6.1.-). Catalysed by nucleoside triphosphate pyrophosphatase: Smon_0759.
  Thymidine <=> dTMP. dTMP + H2O <=> Thymidine + Orthophosphate (R01569, EC 3.1.3.5). Catalysed by 5'-nucleotidase / UDP-sugar diphosphatase: Smon_0538.
  Starch <=> Dextrin. Starch <=> Dextrin + Maltose (R02112, EC 3.2.1.1, 3.2.1.133). Catalysed by alpha-amylase: Smon_1342; cyclomaltodextrinase / maltogenic alpha-amylase / neopullulanase: Smon_1393.
  Cyclomaltodextrin <=> Maltodextrin. Cyclomaltodextrin + H2O <=> Maltodextrin (R03122, EC 3.2.1.54). Catalysed by cyclomaltodextrinase / maltogenic alpha-amylase / neopullulanase: Smon_1393.
  Maltodextrin <=> Maltose. Maltodextrin + H2O <=> Maltose (R11262, EC 3.2.1.1, 3.2.1.133). Catalysed by alpha-amylase: Smon_1342; cyclomaltodextrinase / maltogenic alpha-amylase / neopullulanase: Smon_1393.
  Maltose <=> D-Glucose. Amylose + n D-Glucose <=> n Maltose (R05196, EC 2.4.1.25). Catalysed by 4-alpha-glucanotransferase: Smon_0420, Smon_0816.
  Tetrahydrobiopterin <=> 7,8-Dihydrobiopterin. Tetrahydrobiopterin + NADP+ <=> 7,8-Dihydrobiopterin + NADPH + H+ (R11765, EC 1.5.1.3). Catalysed by dihydrofolate reductase: Smon_0989.
  N-Acetylneuraminate <=> N-Acetyl-D-mannosamine. N-Acetylneuraminate <=> N-Acetyl-D-mannosamine + Pyruvate (R01811, EC 4.1.3.3). Catalysed by N-acetylneuraminate lyase: Smon_1047.
  Galactosylceramide <=> GM4. Galactosylceramide + N-Acetylneuraminate <=> GM4 + H2O (R04018, EC 3.2.1.18). Catalysed by sialidase-1: Smon_0005.
  Reduced FMN <=> FMN. Reduced FMN + NADP+ <=> FMN + NADPH + H+ (R05706, EC 1.5.1.39). Catalysed by FMN reductase [NAD(P)H]: Smon_1230.
  D-Galactosamine 6-phosphate <=> D-Tagatose 6-phosphate. D-Galactosamine 6-phosphate + H2O <=> D-Tagatose 6-phosphate + Ammonia (R08365, EC 3.5.99.-). Catalysed by D-galactosamine 6-phosphate deaminase/isomerase: Smon_0147.
  D-Tagatose 6-phosphate <=> D-Tagatose 1,6-bisphosphate. D-Tagatose 6-phosphate + ATP <=> D-Tagatose 1,6-bisphosphate + ADP (R03236, EC 2.7.1.11). Catalysed by 6-phosphofructokinase 1: Smon_0412.
  D-Tagatose 1,6-bisphosphate <=> D-Glyceraldehyde 3-phosphate. D-Tagatose 1,6-bisphosphate <=> Glycerone phosphate + D-Glyceraldehyde 3-phosphate (R01069, EC 4.1.2.40). Catalysed by tagatose 1,6-diphosphate aldolase: Smon_0139.
  D-Tagatose 6-phosphate <=> D-Tagatose 1,6-bisphosphate. CTP + D-Tagatose 6-phosphate <=> CDP + D-Tagatose 1,6-bisphosphate (R03237, EC 2.7.1.11). Catalysed by 6-phosphofructokinase 1: Smon_0412.
  D-Tagatose 6-phosphate <=> D-Tagatose 1,6-bisphosphate. UTP + D-Tagatose 6-phosphate <=> UDP + D-Tagatose 1,6-bisphosphate (R03238, EC 2.7.1.11). Catalysed by 6-phosphofructokinase 1: Smon_0412.
  D-Tagatose 6-phosphate <=> D-Tagatose 1,6-bisphosphate. ITP + D-Tagatose 6-phosphate <=> IDP + D-Tagatose 1,6-bisphosphate (R03239, EC 2.7.1.11). Catalysed by 6-phosphofructokinase 1: Smon_0412.
  Glycerone <=> Glycerone phosphate. Phosphoenolpyruvate + Glycerone <=> Pyruvate + Glycerone phosphate (R01012, EC 2.7.1.121). Catalysed by phosphoenolpyruvate---glycerone phosphotransferase subunit DhaM: Smon_0850.
  3,4-Dihydroxymandelaldehyde <=> 3,4-Dihydroxyphenylethyleneglycol. 3,4-Dihydroxyphenylethyleneglycol + NAD+ <=> 3,4-Dihydroxymandelaldehyde + NADH + H+ (R04880, EC 1.1.1.1). Catalysed by acetaldehyde dehydrogenase / alcohol dehydrogenase: Smon_1052; alcohol dehydrogenase, propanol-preferring: Smon_0562.
  3'-Phosphoadenylyl sulfate <=> Adenylyl sulfate. 3'-Phosphoadenylyl sulfate + H2O <=> Adenylyl sulfate + Orthophosphate (R00508, EC 3.1.3.7). Catalysed by bifunctional oligoribonuclease and PAP phosphatase NrnA: Smon_0983.
  Galactitol <=> Galactitol 1-phosphate. Galactitol + Protein N(pi)-phospho-L-histidine <=> Galactitol 1-phosphate + Protein histidine (R05570, EC 2.7.1.200). Catalysed by galactitol PTS system EIIC component: Smon_1400.
  sn-Glycerol 3-phosphate <=> Glycerone phosphate. sn-Glycerol 3-phosphate + NAD+ <=> Glycerone phosphate + NADH + H+ (R00842, EC 1.1.1.94). Catalysed by glycerol-3-phosphate dehydrogenase (NAD(P)+): Smon_0576.
  sn-Glycerol 3-phosphate <=> Glycerone phosphate. sn-Glycerol 3-phosphate + NADP+ <=> Glycerone phosphate + NADPH + H+ (R00844, EC 1.1.1.94). Catalysed by glycerol-3-phosphate dehydrogenase (NAD(P)+): Smon_0576.
  sn-Glycerol 3-phosphate <=> 1-Acyl-sn-glycerol 3-phosphate. Acyl phosphate + sn-Glycerol 3-phosphate <=> 1-Acyl-sn-glycerol 3-phosphate + Orthophosphate (R12241, EC 2.3.1.275). Catalysed by acyl phosphate:glycerol-3-phosphate acyltransferase: Smon_0575.
  1,2-Diacyl-sn-glycerol <=> Phosphatidate. ATP + 1,2-Diacyl-sn-glycerol <=> ADP + Phosphatidate (R02240, EC 2.7.1.107). Catalysed by diacylglycerol kinase (ATP): Smon_0531.
  1,2-Diacyl-sn-glycerol <=> 1,2-Diacyl-3-alpha-D-glucosyl-sn-glycerol. UDP-glucose + 1,2-Diacyl-sn-glycerol <=> UDP + 1,2-Diacyl-3-alpha-D-glucosyl-sn-glycerol (R10850, EC 2.4.1.337). Catalysed by 1,2-diacylglycerol 3-alpha-glucosyltransferase: Smon_0825.
  N-Acetyl-D-glucosamine 6-phosphate <=> D-Glucosamine 6-phosphate. N-Acetyl-D-glucosamine 6-phosphate + H2O <=> D-Glucosamine 6-phosphate + Acetate (R02059, EC 3.5.1.25). Catalysed by N-acetylglucosamine-6-phosphate deacetylase: Smon_1247.
  N-Acetyl-D-glucosamine 6-phosphate <=> N-Acetyl-D-mannosamine 6-phosphate (R02087, EC 5.1.3.9). Catalysed by N-acylglucosamine-6-phosphate 2-epimerase: Smon_1049.
  N-Acetyl-D-glucosamine 6-phosphate <=> N-Acetylmuramic acid 6-phosphate. (R)-Lactate + N-Acetyl-D-glucosamine 6-phosphate <=> N-Acetylmuramic acid 6-phosphate + H2O (R08555, EC 4.2.1.126). Catalysed by N-acetylmuramic acid 6-phosphate etherase: Smon_0973.
  5-Dehydro-4-deoxy-D-glucuronate <=> (4S)-4,6-Dihydroxy-2,5-dioxohexanoate (R04383, EC 5.3.1.17). Catalysed by 4-deoxy-L-threo-5-hexosulose-uronate ketol-isomerase: Smon_0119.
  CDP-diacylglycerol <=> Phosphatidylglycerophosphate. CDP-diacylglycerol + sn-Glycerol 3-phosphate <=> CMP + Phosphatidylglycerophosphate (R01801, EC 2.7.8.5). Catalysed by CDP-diacylglycerol---glycerol-3-phosphate 3-phosphatidyltransferase: Smon_0399.
  Cardiolipin <=> Phosphatidylglycerol. 2 Phosphatidylglycerol <=> Cardiolipin + Glycerol (R07390, EC 2.7.8.-). Catalysed by cardiolipin synthase A/B: Smon_1412.
  D-Glucose 6-phosphate <=> D-Glucose. ATP + D-Glucose <=> ADP + D-Glucose 6-phosphate (R00299, EC 2.7.1.2). Catalysed by glucokinase: Smon_0037.
  D-Glucose 6-phosphate <=> D-Fructose 6-phosphate (R00771, EC 5.3.1.9). Catalysed by glucose-6-phosphate isomerase: Smon_1295.
  Cys-Gly <=> Glycine + L-Cysteine. Cys-Gly + H2O <=> L-Cysteine + Glycine (R00899, EC 3.4.11.1, 3.4.13.-). Catalysed by leucyl aminopeptidase: Smon_1500; dipeptidase D: Smon_0516.
  R-S-Cysteinylglycine <=> S-Substituted L-cysteine. R-S-Cysteinylglycine + H2O <=> S-Substituted L-cysteine + Glycine (R04951, EC 3.4.11.1, 3.4.13.-). Catalysed by leucyl aminopeptidase: Smon_1500; dipeptidase D: Smon_0516.
  Peptide <=> L-Proline. Peptide + H2O <=> L-Proline + Peptide (R00135, EC 3.4.11.5). Catalysed by proline iminopeptidase: Smon_1402.
  4-Hydroxy-2-oxoglutarate <=> Glyoxylate. 4-Hydroxy-2-oxoglutarate <=> Pyruvate + Glyoxylate (R00470, EC 4.1.3.42). Catalysed by 2-dehydro-3-deoxyphosphogluconate aldolase / (4S)-4-hydroxy-2-oxoglutarate aldolase: Smon_0116.
  L-Asparagine <=> L-Aspartate. ATP + L-Aspartate + Ammonia <=> AMP + Diphosphate + L-Asparagine (R00483, EC 6.3.1.1). Catalysed by aspartate--ammonia ligase: Smon_0946.
  ITP <=> IMP. ITP + H2O <=> IMP + Diphosphate (R00720, EC 3.6.1.66). Catalysed by XTP/dITP diphosphohydrolase: Smon_1118.
  Ethanol <=> Acetaldehyde. Ethanol + NAD+ <=> Acetaldehyde + NADH + H+ (R00754, EC 1.1.1.1). Catalysed by acetaldehyde dehydrogenase / alcohol dehydrogenase: Smon_1052; alcohol dehydrogenase, propanol-preferring: Smon_0562.
  D-Ribose <=> D-Ribose 5-phosphate. ATP + D-Ribose <=> ADP + D-Ribose 5-phosphate (R01051, EC 2.7.1.15). Catalysed by ribokinase: Smon_0671.
  ADP-ribose <=> D-Ribose 5-phosphate. ADP-ribose + H2O <=> AMP + D-Ribose 5-phosphate (R01054, EC 3.6.1.13, 3.6.1.-). Catalysed by ADP-ribose diphosphatase: Smon_0724.
  Butanal <=> Butanoyl-CoA. Butanal + CoA + NAD+ <=> Butanoyl-CoA + NADH + H+ (R01172, EC 1.2.1.10). Catalysed by acetaldehyde dehydrogenase / alcohol dehydrogenase: Smon_1052.
  Deoxycytidine <=> dCMP. dCMP + H2O <=> Deoxycytidine + Orthophosphate (R01664, EC 3.1.3.5). Catalysed by 5'-nucleotidase / UDP-sugar diphosphatase: Smon_0538.
  (R)-S-Lactoylglutathione <=> (R)-Lactate. (R)-S-Lactoylglutathione + H2O <=> Glutathione + (R)-Lactate (R01736, EC 3.1.2.6). Catalysed by hydroxyacylglutathione hydrolase: Smon_0443.
  Nicotinamide-beta-riboside <=> Nicotinamide. Nicotinamide-beta-riboside + Orthophosphate <=> Nicotinamide + alpha-D-Ribose 1-phosphate (R02294, EC 2.4.2.1). Catalysed by purine-nucleoside phosphorylase: Smon_0760; purine-nucleoside phosphorylase: Smon_0510.
  Nicotinamide-beta-riboside <=> Nicotinamide D-ribonucleotide. Nicotinamide D-ribonucleotide + H2O <=> Nicotinamide-beta-riboside + Orthophosphate (R02323, EC 3.1.3.5). Catalysed by 5'-nucleotidase / UDP-sugar diphosphatase: Smon_0538.
  Nicotinamide D-ribonucleotide <=> NAD+. ATP + Nicotinamide D-ribonucleotide <=> Diphosphate + NAD+ (R00137, EC 2.7.7.1). Catalysed by HTH-type transcriptional regulator, transcriptional repressor of NAD biosynthesis genes: Smon_0517.
  Nicotinamide D-ribonucleotide <=> Nicotinamide. Nicotinamide D-ribonucleotide + Diphosphate <=> Nicotinamide + 5-Phospho-alpha-D-ribose 1-diphosphate (R01271, EC 2.4.2.12). Catalysed by nicotinamide phosphoribosyltransferase: Smon_0680.
  Nicotinamide-beta-riboside <=> Nicotinamide D-ribonucleotide. ATP + Nicotinamide-beta-riboside <=> ADP + Nicotinamide D-ribonucleotide (R02324, EC 2.7.1.22). Catalysed by HTH-type transcriptional regulator, transcriptional repressor of NAD biosynthesis genes: Smon_0517.
  Deoxycytidine <=> Deoxyuridine. Deoxycytidine + H2O <=> Deoxyuridine + Ammonia (R02485, EC 3.5.4.5). Catalysed by cytidine deaminase: Smon_0511.
  Deoxyuridine <=> dUMP. ATP + Deoxyuridine <=> ADP + dUMP (R02099, EC 2.7.1.21). Catalysed by thymidine kinase: Smon_0750.
  Deoxyuridine <=> dUMP. dUMP + H2O <=> Deoxyuridine + Orthophosphate (R02102, EC 3.1.3.5). Catalysed by 5'-nucleotidase / UDP-sugar diphosphatase: Smon_0538.
  Deoxyuridine <=> Uracil. Deoxyuridine + Orthophosphate <=> Uracil + 2-Deoxy-D-ribose 1-phosphate (R02484, EC 2.4.2.2, 2.4.2.1). Catalysed by pyrimidine-nucleoside phosphorylase: Smon_0508; purine-nucleoside phosphorylase: Smon_0760; purine-nucleoside phosphorylase: Smon_0510.
  beta-D-Fructose 6-phosphate <=> alpha-D-Glucose 6-phosphate. alpha-D-Glucose 6-phosphate <=> beta-D-Fructose 6-phosphate (R02740, EC 5.3.1.9). Catalysed by glucose-6-phosphate isomerase: Smon_1295.
  2-Deoxy-D-ribose 5-phosphate <=> D-Glyceraldehyde 3-phosphate. 2-Deoxy-D-ribose 5-phosphate <=> D-Glyceraldehyde 3-phosphate + Acetaldehyde (R01066, EC 4.1.2.4). Catalysed by deoxyribose-phosphate aldolase: Smon_0509.
  2-Deoxy-D-ribose 5-phosphate <=> Deoxyribose. 2-Deoxy-D-ribose 5-phosphate + ADP <=> Deoxyribose + ATP (R02750, EC 2.7.1.15). Catalysed by ribokinase: Smon_0671.
  UDP-N-acetylmuramoyl-L-alanine <=> UDP-N-acetylmuramoyl-L-alanyl-D-glutamate. ATP + UDP-N-acetylmuramoyl-L-alanine + D-Glutamate <=> ADP + Orthophosphate + UDP-N-acetylmuramoyl-L-alanyl-D-glutamate (R02783, EC 6.3.2.9). Catalysed by UDP-N-acetylmuramoylalanine--D-glutamate ligase: Smon_0027.
  UDP-N-acetylmuramoyl-L-alanyl-gamma-D-glutamyl-L-lysine <=> UDPMurNAc(oyl-L-Ala-D-gamma-Glu-L-Lys-D-Ala-D-Ala). ATP + UDP-N-acetylmuramoyl-L-alanyl-gamma-D-glutamyl-L-lysine + D-Alanyl-D-alanine <=> ADP + Orthophosphate + UDPMurNAc(oyl-L-Ala-D-gamma-Glu-L-Lys-D-Ala-D-Ala) (R04573, EC 6.3.2.10). Catalysed by UDP-N-acetylmuramoyl-tripeptide--D-alanyl-D-alanine ligase: Smon_0025.
  UDPMurNAc(oyl-L-Ala-D-gamma-Glu-L-Lys-D-Ala-D-Ala) <=> MurAc(oyl-L-Ala-D-gamma-Glu-L-Lys-D-Ala-D-Ala)-diphospho-undecaprenol. UDPMurNAc(oyl-L-Ala-D-gamma-Glu-L-Lys-D-Ala-D-Ala) + di-trans,poly-cis-Undecaprenyl phosphate <=> UMP + MurAc(oyl-L-Ala-D-gamma-Glu-L-Lys-D-Ala-D-Ala)-diphospho-undecaprenol (R05629, EC 2.7.8.13). Catalysed by phospho-N-acetylmuramoyl-pentapeptide-transferase: Smon_0026.
  MurAc(oyl-L-Ala-D-gamma-Glu-L-Lys-D-Ala-D-Ala)-diphospho-undecaprenol <=> Undecaprenyl-diphospho-N-acetylmuramoyl-(N-acetylglucosamine)-L-alanyl-gamma-D-glutamyl-L-lysyl-D-alanyl-D-alanine. MurAc(oyl-L-Ala-D-gamma-Glu-L-Lys-D-Ala-D-Ala)-diphospho-undecaprenol + UDP-N-acetyl-alpha-D-glucosamine <=> Undecaprenyl-diphospho-N-acetylmuramoyl-(N-acetylglucosamine)-L-alanyl-gamma-D-glutamyl-L-lysyl-D-alanyl-D-alanine + UDP (R05662, EC 2.4.1.227). Catalysed by UDP-N-acetylglucosamine--N-acetylmuramyl-(pentapeptide) pyrophosphoryl-undecaprenol N-acetylglucosamine transferase: Smon_0029.
  XTP <=> Xanthosine 5'-phosphate. XTP + H2O <=> Xanthosine 5'-phosphate + Diphosphate (R02720, EC 3.6.1.66). Catalysed by XTP/dITP diphosphohydrolase: Smon_1118.
  Pantetheine <=> Pantetheine 4'-phosphate. ATP + Pantetheine <=> ADP + Pantetheine 4'-phosphate (R02971, EC 2.7.1.33). Catalysed by type III pantothenate kinase: Smon_0238.
  3-Mercaptolactate <=> Mercaptopyruvate. 3-Mercaptolactate + NAD+ <=> Mercaptopyruvate + NADH + H+ (R03104, EC 1.1.1.27). Catalysed by L-lactate dehydrogenase: Smon_0985.
  UDP-N-acetylmuramoyl-L-alanine <=> UDP-N-acetylmuramate. ATP + UDP-N-acetylmuramate + L-Alanine <=> ADP + Orthophosphate + UDP-N-acetylmuramoyl-L-alanine (R03193, EC 6.3.2.8). Catalysed by UDP-N-acetylmuramate--alanine ligase: Smon_0089.
  2',3'-Cyclic AMP <=> 3'-AMP. 2',3'-Cyclic AMP + H2O <=> 3'-AMP (R03537, EC 3.1.4.16). Catalysed by 2',3'-cyclic-nucleotide 2'-phosphodiesterase: Smon_0935.
  2',3'-Cyclic UMP <=> 3'-UMP. 2',3'-Cyclic UMP + H2O <=> 3'-UMP (R03538, EC 3.1.4.16). Catalysed by 2',3'-cyclic-nucleotide 2'-phosphodiesterase: Smon_0935.
  Carbamate <=> Carbamoyl phosphate. ATP + Carbamate <=> ADP + Carbamoyl phosphate (R01395, EC 2.7.2.2). Catalysed by carbamate kinase: Smon_0183.
  D-Allose 6-phosphate <=> D-Allulose 6-phosphate (R09030, EC 5.3.1.6). Catalysed by ribose 5-phosphate isomerase B: Smon_0559.
  L-Selenocysteine <=> L-Alanine + Hydrogen selenide. L-Selenocysteine + Reduced acceptor <=> Hydrogen selenide + L-Alanine + Acceptor (R03599, EC 4.4.1.16). Catalysed by cysteine desulfurase / selenocysteine lyase: Smon_1139.
  Glutaminyl-tRNA <=> L-Glutamyl-tRNA(Gln). Glutaminyl-tRNA + L-Glutamate + Orthophosphate + ADP <=> L-Glutamyl-tRNA(Gln) + L-Glutamine + ATP + H2O (R03905, EC 6.3.5.7). Catalysed by aspartyl-tRNA(Asn)/glutamyl-tRNA(Gln) amidotransferase subunit A: Smon_0368; aspartyl-tRNA(Asn)/glutamyl-tRNA(Gln) amidotransferase subunit B: Smon_0369; aspartyl-tRNA(Asn)/glutamyl-tRNA(Gln) amidotransferase subunit C: Smon_0367.
  2',3'-Cyclic CMP <=> 3'-CMP. 2',3'-Cyclic CMP + H2O <=> 3'-CMP (R03929, EC 3.1.4.16). Catalysed by 2',3'-cyclic-nucleotide 2'-phosphodiesterase: Smon_0935.
  GM3 <=> Lactosylceramide. Lactosylceramide + N-Acetylneuraminate <=> GM3 + H2O (R03491, EC 3.2.1.18). Catalysed by sialidase-1: Smon_0005.
  L-Selenocystathionine <=> Selenohomocysteine. L-Selenocystathionine + H2O <=> Selenohomocysteine + Ammonia + Pyruvate (R04941, EC 4.4.1.13). Catalysed by cysteine-S-conjugate beta-lyase: Smon_1347.
  L-Selenomethionine <=> Selenomethionyl-tRNA(Met). ATP + L-Selenomethionine + tRNA(Met) <=> AMP + Diphosphate + Selenomethionyl-tRNA(Met) (R04773, EC 6.1.1.10). Catalysed by methionyl-tRNA synthetase: Smon_0988.
  D-Urobilinogen <=> Bilirubin beta-diglucuronide. Bilirubin beta-diglucuronide + 2 H2O + 3 Reduced acceptor <=> D-Urobilinogen + 2 D-Glucuronate + 3 Acceptor (R04979, EC 3.2.1.31). Catalysed by beta-glucuronidase: Smon_1310.
  2',3'-Cyclic GMP <=> Guanosine 3'-phosphate. 2',3'-Cyclic GMP + H2O <=> Guanosine 3'-phosphate (R05135, EC 3.1.4.16). Catalysed by 2',3'-cyclic-nucleotide 2'-phosphodiesterase: Smon_0935.
  trans-3-Chloroallyl aldehyde <=> trans-3-Chloro-2-propene-1-ol. trans-3-Chloro-2-propene-1-ol + NAD+ <=> trans-3-Chloroallyl aldehyde + NADH + H+ (R05233, EC 1.1.1.1). Catalysed by acetaldehyde dehydrogenase / alcohol dehydrogenase: Smon_1052; alcohol dehydrogenase, propanol-preferring: Smon_0562.
  cis-3-Chloroallyl aldehyde <=> cis-3-Chloro-2-propene-1-ol. cis-3-Chloro-2-propene-1-ol + NAD+ <=> cis-3-Chloroallyl aldehyde + NADH + H+ (R05234, EC 1.1.1.1). Catalysed by acetaldehyde dehydrogenase / alcohol dehydrogenase: Smon_1052; alcohol dehydrogenase, propanol-preferring: Smon_0562.
  (R)-Lipoate <=> Lipoyl-AMP. ATP + (R)-Lipoate <=> Diphosphate + Lipoyl-AMP (R07770, EC 6.3.1.20). Catalysed by lipoate---protein ligase: Smon_1213.
  N-Acetyl-D-galactosamine <=> N-Acetyl-D-galactosamine 6-phosphate. N-Acetyl-D-galactosamine + Protein N(pi)-phospho-L-histidine <=> N-Acetyl-D-galactosamine 6-phosphate + Protein histidine (R08366, EC 2.7.1.-). Catalysed by N-acetylgalactosamine PTS system EIIA component: Smon_0150; N-acetylgalactosamine PTS system EIIB component: Smon_0153; N-acetylgalactosamine PTS system EIIC component: Smon_0152; N-acetylgalactosamine PTS system EIID component: Smon_0151.
  D-Galactosamine <=> D-Galactosamine 6-phosphate. D-Galactosamine + Protein N(pi)-phospho-L-histidine <=> D-Galactosamine 6-phosphate + Protein histidine (R08367, EC 2.7.1.-). Catalysed by N-acetylgalactosamine PTS system EIIA component: Smon_0150.
  (R)-Lipoate <=> Enzyme N6-(lipoyl)lysine. ATP + (R)-Lipoate + [Lipoyl-carrier protein]-L-lysine <=> Protein N6-(lipoyl)lysine + AMP + Diphosphate (R11143, EC 6.3.1.20). Catalysed by lipoate---protein ligase: Smon_1213.
  (R)-Lipoate <=> Lipoylprotein. ATP + (R)-Lipoate + Glycine cleavage system H <=> Lipoylprotein + AMP + Diphosphate (R12433, EC 6.3.1.20). Catalysed by lipoate---protein ligase: Smon_1213.
  Dihydrolipoate <=> Dihydrolipoyl-AMP. ATP + Dihydrolipoate <=> Dihydrolipoyl-AMP + Diphosphate (R12434). Catalysed by lipoate---protein ligase: Smon_1213.

## Other genes on the map
  Smon_1031: F-type H+-transporting ATPase subunit a [K02108]
  Smon_1029: F-type H+-transporting ATPase subunit b [K02109]
  Smon_1030: F-type H+-transporting ATPase subunit c [K02110]
  Smon_1027: F-type H+/Na+-transporting ATPase subunit alpha [K02111; EC 7.1.2.2, 7.2.2.1]
  Smon_1025: F-type H+/Na+-transporting ATPase subunit beta [K02112; EC 7.1.2.2, 7.2.2.1]
  Smon_1028: F-type H+-transporting ATPase subunit delta [K02113]
  Smon_1024: F-type H+-transporting ATPase subunit epsilon [K02114]
  Smon_1026: F-type H+-transporting ATPase subunit gamma [K02115]
  Smon_0256: V/A-type H+/Na+-transporting ATPase subunit A [K02117; EC 7.1.2.2, 7.2.2.1]
  Smon_0257: V/A-type H+/Na+-transporting ATPase subunit B [K02118]
  Smon_0254: V/A-type H+/Na+-transporting ATPase subunit C [K02119]
  Smon_0258: V/A-type H+/Na+-transporting ATPase subunit D [K02120]
  Smon_0253: V/A-type H+/Na+-transporting ATPase subunit E [K02121]
  Smon_0255: V/A-type H+/Na+-transporting ATPase subunit F [K02122]
  Smon_0251: V/A-type H+/Na+-transporting ATPase subunit I [K02123]
  Smon_0252: V/A-type H+/Na+-transporting ATPase subunit K [K02124]
  Smon_1208: glucosamine-6-phosphate deaminase [K02564; EC 3.5.99.6]
  Smon_0597: penicillin-binding protein 1A [K05366; EC 2.4.99.28, 3.4.16.4]
  Smon_1085: penicillin-binding protein 2 [K05515; EC 3.4.16.4]
  Smon_0501: serine-type D-Ala-D-Ala carboxypeptidase (penicillin-binding protein 5/6) [K07258; EC 3.4.16.4]
  Smon_0370: stage V sporulation protein D (sporulation-specific penicillin-binding protein) [K08384]

## Modules complete in this genome
  C10-C20 isoprenoid biosynthesis, bacteria (M00364)
  beta-Oxidation, acyl-CoA synthesis (M00086)
  Glycolysis, core module involving three-carbon compounds (M00002)
  PRPP biosynthesis, ribose-5P => PRPP (M00005)
  Glycolysis (Embden-Meyerhof pathway), glucose => pyruvate (M00001)
  Coenzyme A biosynthesis, pantothenate => CoA (M00120)
  UDP-Glc biosynthesis, Glc => UDP-Glc (M00549)
  Galactose degradation, Leloir pathway, galactose => alpha-D-glucose-1P (M00632)
  UDP-Gal biosynthesis, Gal => UDP-Gal (M00554)
  F-type ATPase, prokaryotes and chloroplasts (M00157)
  Phosphate acetyltransferase-acetate kinase pathway, acetyl-CoA => acetate (M00579)
  Pyruvate oxidation, pyruvate => acetyl-CoA (M00307)
  Glycogen degradation, glycogen => glucose-6P (M00855)
  Glycogen biosynthesis, glucose-1P => glycogen/starch (M00854)
  Pyridoxal phosphate biosynthesis, R5P + glyceraldehyde-3P + glutamine => pyridoxal-P (M00916)
